A KEGG organism pathway
Organism: Streptococcus suis JS14 (serotype 14) (Prokaryotes > Bacteria > Bacilli > Streptococcus)
The steps and any description are KEGG's general ones. This genome's genes are matched to them by orthology.

Reaction sequence 1
Step 1: Acetyl-[acyl-carrier protein] + Malonyl-[acyl-carrier protein] => Acetoacetyl-[acp]. Acetyl-[acyl-carrier protein] + Malonyl-[acyl-carrier protein] <=> Acetoacetyl-[acp] + CO2 + Acyl-carrier protein (R04355, EC 2.3.1.179). Catalysed by 3-oxoacyl-[acyl-carrier-protein] synthase II: SSUJS14_1761.
Step 2: Acetoacetyl-[acp] <=> (3R)-3-Hydroxybutanoyl-[acyl-carrier protein]. (3R)-3-Hydroxybutanoyl-[acyl-carrier protein] + NADP+ <=> Acetoacetyl-[acp] + NADPH + H+ (R04533, EC 1.1.1.100). Catalysed by 3-oxoacyl-[acyl-carrier protein] reductase: fabG (SSUJS14_1554), fabG (SSUJS14_1762).
Step 3: (3R)-3-Hydroxybutanoyl-[acyl-carrier protein] <=> But-2-enoyl-[acyl-carrier protein]. (3R)-3-Hydroxybutanoyl-[acyl-carrier protein] <=> But-2-enoyl-[acyl-carrier protein] + H2O (R04428, EC 4.2.1.59). Catalysed by 3-hydroxyacyl-[acyl-carrier-protein] dehydratase: SSUJS14_1759.
Step 4: But-2-enoyl-[acyl-carrier protein] <=> Butyryl-[acp]. Butyryl-[acp] + NAD+ <=> But-2-enoyl-[acyl-carrier protein] + NADH + H+ (R04429, EC 1.3.1.9). Catalysed by enoyl-[acyl-carrier protein] reductase II: SSUJS14_1764.
Step 5: Butyryl-[acp] + Malonyl-[acyl-carrier protein] => 3-Oxohexanoyl-[acp]. Butyryl-[acp] + Malonyl-[acyl-carrier protein] <=> 3-Oxohexanoyl-[acp] + CO2 + Acyl-carrier protein (R04952, EC 2.3.1.179). Catalysed by 3-oxoacyl-[acyl-carrier-protein] synthase II: SSUJS14_1761.
Step 6: 3-Oxohexanoyl-[acp] <=> (3R)-3-Hydroxyhexanoyl-[acyl-carrier protein]. (3R)-3-Hydroxyhexanoyl-[acyl-carrier protein] + NADP+ <=> 3-Oxohexanoyl-[acp] + NADPH + H+ (R04953, EC 1.1.1.100). Catalysed by 3-oxoacyl-[acyl-carrier protein] reductase: fabG.
Step 7: (3R)-3-Hydroxyhexanoyl-[acyl-carrier protein] <=> trans-Hex-2-enoyl-[acp]. (3R)-3-Hydroxyhexanoyl-[acyl-carrier protein] <=> trans-Hex-2-enoyl-[acp] + H2O (R04954, EC 4.2.1.59). Catalysed by 3-hydroxyacyl-[acyl-carrier-protein] dehydratase: SSUJS14_1759.
Step 8: trans-Hex-2-enoyl-[acp] <=> Hexanoyl-[acp]. Hexanoyl-[acp] + NAD+ <=> trans-Hex-2-enoyl-[acp] + NADH + H+ (R04955, EC 1.3.1.9). Catalysed by enoyl-[acyl-carrier protein] reductase II: SSUJS14_1764.
Step 9: Hexanoyl-[acp] + Malonyl-[acyl-carrier protein] => 3-Oxooctanoyl-[acp]. Hexanoyl-[acp] + Malonyl-[acyl-carrier protein] <=> 3-Oxooctanoyl-[acp] + CO2 + Acyl-carrier protein (R04957, EC 2.3.1.179). Catalysed by 3-oxoacyl-[acyl-carrier-protein] synthase II: SSUJS14_1761.
Step 10: 3-Oxooctanoyl-[acp] <=> (3R)-3-Hydroxyoctanoyl-[acyl-carrier protein]. (3R)-3-Hydroxyoctanoyl-[acyl-carrier protein] + NADP+ <=> 3-Oxooctanoyl-[acp] + NADPH + H+ (R04536, EC 1.1.1.100). Catalysed by 3-oxoacyl-[acyl-carrier protein] reductase: fabG.
Step 11: (3R)-3-Hydroxyoctanoyl-[acyl-carrier protein] <=> trans-Oct-2-enoyl-[acp]. (3R)-3-Hydroxyoctanoyl-[acyl-carrier protein] <=> trans-Oct-2-enoyl-[acp] + H2O (R04537, EC 4.2.1.59). Catalysed by 3-hydroxyacyl-[acyl-carrier-protein] dehydratase: SSUJS14_1759.
Step 12: trans-Oct-2-enoyl-[acp] <=> Octanoyl-[acp]. Octanoyl-[acp] + NAD+ <=> trans-Oct-2-enoyl-[acp] + NADH + H+ (R04958, EC 1.3.1.9). Catalysed by enoyl-[acyl-carrier protein] reductase II: SSUJS14_1764.
Step 13: Octanoyl-[acp] + Malonyl-[acyl-carrier protein] => 3-Oxodecanoyl-[acp]. Octanoyl-[acp] + Malonyl-[acyl-carrier protein] <=> 3-Oxodecanoyl-[acp] + CO2 + Acyl-carrier protein (R04960, EC 2.3.1.179). Catalysed by 3-oxoacyl-[acyl-carrier-protein] synthase II: SSUJS14_1761.
Step 14: 3-Oxodecanoyl-[acp] <=> (3R)-3-Hydroxydecanoyl-[acyl-carrier protein]. (3R)-3-Hydroxydecanoyl-[acyl-carrier protein] + NADP+ <=> 3-Oxodecanoyl-[acp] + NADPH (R04534, EC 1.1.1.100). Catalysed by 3-oxoacyl-[acyl-carrier protein] reductase: fabG.
Step 15: (3R)-3-Hydroxydecanoyl-[acyl-carrier protein] <=> trans-Dec-2-enoyl-[acp]. (3R)-3-Hydroxydecanoyl-[acyl-carrier protein] <=> trans-Dec-2-enoyl-[acp] + H2O (R04535, EC 4.2.1.59). Catalysed by 3-hydroxyacyl-[acyl-carrier-protein] dehydratase: SSUJS14_1759.
Step 16: trans-Dec-2-enoyl-[acp] <=> Decanoyl-[acp]. Decanoyl-[acp] + NAD+ <=> trans-Dec-2-enoyl-[acp] + NADH + H+ (R04961, EC 1.3.1.9). Catalysed by enoyl-[acyl-carrier protein] reductase II: SSUJS14_1764.
Step 17: Decanoyl-[acp] + Malonyl-[acyl-carrier protein] => 3-Oxododecanoyl-[acp]. Decanoyl-[acp] + Malonyl-[acyl-carrier protein] <=> 3-Oxododecanoyl-[acp] + CO2 + Acyl-carrier protein (R04963, EC 2.3.1.179). Catalysed by 3-oxoacyl-[acyl-carrier-protein] synthase II: SSUJS14_1761.
Step 18: 3-Oxododecanoyl-[acp] <=> (3R)-3-Hydroxydodecanoyl-[acyl-carrier protein]. (3R)-3-Hydroxydodecanoyl-[acyl-carrier protein] + NADP+ <=> 3-Oxododecanoyl-[acp] + NADPH + H+ (R04964, EC 1.1.1.100). Catalysed by 3-oxoacyl-[acyl-carrier protein] reductase: fabG.
Step 19: (3R)-3-Hydroxydodecanoyl-[acyl-carrier protein] <=> trans-Dodec-2-enoyl-[acp]. (3R)-3-Hydroxydodecanoyl-[acyl-carrier protein] <=> trans-Dodec-2-enoyl-[acp] + H2O (R04965, EC 4.2.1.59). Catalysed by 3-hydroxyacyl-[acyl-carrier-protein] dehydratase: SSUJS14_1759.
Step 20: trans-Dodec-2-enoyl-[acp] <=> Dodecanoyl-[acyl-carrier protein]. Dodecanoyl-[acyl-carrier protein] + NAD+ <=> trans-Dodec-2-enoyl-[acp] + NADH + H+ (R04724, EC 1.3.1.9). Catalysed by enoyl-[acyl-carrier protein] reductase II: SSUJS14_1764.
Step 21: Dodecanoyl-[acyl-carrier protein] + Malonyl-[acyl-carrier protein] => 3-Oxotetradecanoyl-[acp]. Dodecanoyl-[acyl-carrier protein] + Malonyl-[acyl-carrier protein] <=> 3-Oxotetradecanoyl-[acp] + CO2 + Acyl-carrier protein (R04726, EC 2.3.1.179). Catalysed by 3-oxoacyl-[acyl-carrier-protein] synthase II: SSUJS14_1761.
Step 22: 3-Oxotetradecanoyl-[acp] <=> (3R)-3-Hydroxytetradecanoyl-[acyl-carrier protein]. (3R)-3-Hydroxytetradecanoyl-[acyl-carrier protein] + NADP+ <=> 3-Oxotetradecanoyl-[acp] + NADPH + H+ (R04566, EC 1.1.1.100). Catalysed by 3-oxoacyl-[acyl-carrier protein] reductase: fabG.
Step 23: (3R)-3-Hydroxytetradecanoyl-[acyl-carrier protein] <=> trans-Tetradec-2-enoyl-[acp]. (3R)-3-Hydroxytetradecanoyl-[acyl-carrier protein] <=> trans-Tetradec-2-enoyl-[acp] + H2O (R04568, EC 4.2.1.59). Catalysed by 3-hydroxyacyl-[acyl-carrier-protein] dehydratase: SSUJS14_1759.
Step 24: trans-Tetradec-2-enoyl-[acp] <=> Tetradecanoyl-[acp]. Tetradecanoyl-[acp] + NAD+ <=> trans-Tetradec-2-enoyl-[acp] + NADH + H+ (R04966, EC 1.3.1.9). Catalysed by enoyl-[acyl-carrier protein] reductase II: SSUJS14_1764.
Step 25: Tetradecanoyl-[acp] + Malonyl-[acyl-carrier protein] => 3-Oxohexadecanoyl-[acp]. Tetradecanoyl-[acp] + Malonyl-[acyl-carrier protein] <=> 3-Oxohexadecanoyl-[acp] + CO2 + Acyl-carrier protein (R04968, EC 2.3.1.179). Catalysed by 3-oxoacyl-[acyl-carrier-protein] synthase II: SSUJS14_1761.
Step 26: 3-Oxohexadecanoyl-[acp] <=> (3R)-3-Hydroxypalmitoyl-[acyl-carrier protein]. (3R)-3-Hydroxypalmitoyl-[acyl-carrier protein] + NADP+ <=> 3-Oxohexadecanoyl-[acp] + NADPH + H+ (R04543, EC 1.1.1.100). Catalysed by 3-oxoacyl-[acyl-carrier protein] reductase: fabG.
Step 27: (3R)-3-Hydroxypalmitoyl-[acyl-carrier protein] <=> trans-Hexadec-2-enoyl-[acp]. (3R)-3-Hydroxypalmitoyl-[acyl-carrier protein] <=> trans-Hexadec-2-enoyl-[acp] + H2O (R04544, EC 4.2.1.59). Catalysed by 3-hydroxyacyl-[acyl-carrier-protein] dehydratase: SSUJS14_1759.
Step 28: trans-Hexadec-2-enoyl-[acp] <=> Hexadecanoyl-[acp]. Hexadecanoyl-[acp] + NAD+ <=> trans-Hexadec-2-enoyl-[acp] + NADH + H+ (R04969, EC 1.3.1.9). Catalysed by enoyl-[acyl-carrier protein] reductase II: SSUJS14_1764.

Reaction sequence 2 (genes listed for only part of it)
Step 1: Acetyl-CoA <=> Malonyl-CoA. ATP + Acetyl-CoA + HCO3- <=> ADP + Orthophosphate + Malonyl-CoA (R00742, EC 6.4.1.2). Catalysed by acetyl-CoA carboxylase, biotin carboxylase subunit: SSUJS14_1758; acetyl-CoA carboxylase carboxyl transferase subunit alpha: SSUJS14_1756; acetyl-CoA carboxylase carboxyl transferase subunit beta: SSUJS14_1757; acetyl-CoA carboxylase biotin carboxyl carrier protein: SSUJS14_1760.
Step 2: Malonyl-CoA => Malonyl-[acyl-carrier protein]. Malonyl-CoA + Acyl-carrier protein <=> CoA + Malonyl-[acyl-carrier protein] (R01626, EC 2.3.1.39). Catalysed by [acyl-carrier-protein] S-malonyltransferase: fabD (SSUJS14_1763).
Step 3: From the substrate of step 1: Acetyl-CoA => Acetyl-[acyl-carrier protein]. Reaction R01624. No gene is listed for this step.
Step 4: Acetyl-[acyl-carrier protein] + Malonyl-[acyl-carrier protein] => Acetoacetyl-[acp]. Reaction R04355 (SSUJS14_1761), as in step 1 of reaction sequence 1.
  Alternative to steps 3-4: Acetyl-CoA + Malonyl-[acyl-carrier protein] => Acetoacetyl-[acp]. Acetyl-CoA + Malonyl-[acyl-carrier protein] <=> Acetoacetyl-[acp] + CoA + CO2 (R10707, EC 2.3.1.180). Catalysed by 3-oxoacyl-[acyl-carrier-protein] synthase III: SSUJS14_1766.

Further reactions
  Acyl-[acyl-carrier protein] + Malonyl-[acyl-carrier protein] => 3-Oxoacyl-[acyl-carrier protein]. Acyl-[acyl-carrier protein] + Malonyl-[acyl-carrier protein] <=> 3-Oxoacyl-[acyl-carrier protein] + CO2 + Acyl-carrier protein (R02768, EC 2.3.1.179). Catalysed by 3-oxoacyl-[acyl-carrier-protein] synthase II: SSUJS14_1761.
  3-Oxoacyl-[acyl-carrier protein] <=> (3R)-3-Hydroxyacyl-[acyl-carrier protein]. (3R)-3-Hydroxyacyl-[acyl-carrier protein] + NADP+ <=> 3-Oxoacyl-[acyl-carrier protein] + NADPH + H+ (R02767, EC 1.1.1.100). Catalysed by 3-oxoacyl-[acyl-carrier protein] reductase: fabG.
  (3R)-3-Hydroxyacyl-[acyl-carrier protein] <=> trans-2,3-Dehydroacyl-[acyl-carrier protein]. (3R)-3-Hydroxyacyl-[acyl-carrier protein] <=> trans-2,3-Dehydroacyl-[acyl-carrier protein] + H2O (R10208, EC 4.2.1.59). Catalysed by 3-hydroxyacyl-[acyl-carrier-protein] dehydratase: SSUJS14_1759.
  trans-2,3-Dehydroacyl-[acyl-carrier protein] <=> Acyl-[acyl-carrier protein]. Acyl-[acyl-carrier protein] + NAD+ <=> trans-2,3-Dehydroacyl-[acyl-carrier protein] + NADH + H+ (R01403, EC 1.3.1.9). Catalysed by enoyl-[acyl-carrier protein] reductase II: SSUJS14_1764.
  Hexadecanoyl-[acp] + Malonyl-[acyl-carrier protein] => 3-Oxostearoyl-[acp]. Hexadecanoyl-[acp] + Malonyl-[acyl-carrier protein] <=> 3-Oxostearoyl-[acp] + Acyl-carrier protein + CO2 (R07762, EC 2.3.1.179). Catalysed by 3-oxoacyl-[acyl-carrier-protein] synthase II: SSUJS14_1761.
  3-Oxostearoyl-[acp] <=> (3R)-3-Hydroxyoctadecanoyl-[acyl-carrier protein]. 3-Oxostearoyl-[acp] + NADPH + H+ <=> (3R)-3-Hydroxyoctadecanoyl-[acyl-carrier protein] + NADP+ (R07763, EC 1.1.1.100). Catalysed by 3-oxoacyl-[acyl-carrier protein] reductase: fabG.
  (3R)-3-Hydroxyoctadecanoyl-[acyl-carrier protein] <=> (2E)-Octadecenoyl-[acp]. (3R)-3-Hydroxyoctadecanoyl-[acyl-carrier protein] <=> (2E)-Octadecenoyl-[acp] + H2O (R07764, EC 2.3.1.-, 4.2.1.-). Catalysed by 3-hydroxyacyl-[acyl-carrier-protein] dehydratase: SSUJS14_1759.
  (2E)-Octadecenoyl-[acp] <=> Octadecanoyl-[acyl-carrier protein]. (2E)-Octadecenoyl-[acp] + NADH + H+ <=> Octadecanoyl-[acyl-carrier protein] + NAD+ (R07765, EC 1.3.1.9). Catalysed by enoyl-[acyl-carrier protein] reductase II: SSUJS14_1764.
  trans-Dec-2-enoyl-[acp] <=> cis-Dec-3-enoyl-[acp] (R07639, EC 5.3.3.14). Catalysed by trans-2-decenoyl-[acyl-carrier protein] isomerase: SSUJS14_1768.

Other genes on the map
  SSUJS14_0026: Acyl carrier protein [K02078]
  acpP (SSUJS14_1765): acyl carrier protein [K02078]

Name of this pathway: Fatty acid biosynthesis - Streptococcus suis JS14 (serotype 14)
KEGG pathway sui00061
Class: Metabolism > Lipid metabolism

Modules complete in this genome
  Fatty acid biosynthesis, initiation (M00082)
  Fatty acid biosynthesis, elongation (M00083)
